BbigeminaBOND (maureencarey/paradigm): Cholesterol metabolism
Organism: an organism or community that the file does not name
4 reactions and 2 genes.
The model file names no subsystems; reactions are grouped by the subsystem or pathway that their identifiers have in BiGG, VMH, KEGG or MetaCyc, so a group may be only a fragment of its pathway.

- 2 H+ + Lanosterol + 3 NADPH + 3 O2 → 4 4 dimethylcholesta 8 14 24 trienol + Formate + 4 H2O + 3 NADP+ in the cytosol. Cytochrome P450 lanosterol 14 alpha demethylase  NADP, encoded by BBBOND_0106880-t26_1-p1.
- 5alpha-cholest-8-en-3beta-ol → 5alpha-Cholest-7-en-3beta-ol in the cytosol. 5alpha-cholest-7-en-3beta-ol delta7-delta8-isomerase (EC 5.3.3.5), encoded by BBBOND_0311020-t26_1-p1.
- Zymosterol → 5alpha-Cholesta-7,24-dien-3beta-ol in the cytosol. Delta8,24-cholestadien-3beta-ol delta7-delta8-isomerase (EC 5.3.3.5), encoded by BBBOND_0311020-t26_1-p1.
- H+ + NADPH + O2 + Squalene → S Squalene 2 3 epoxide + H2O + NADP+ in the cytosol. Squalene monooxygenase (EC 1.14.99.7, 1.14.14.17), no gene assigned.